One subsystem of SRR9220222.asm1 (Gibbons-Lab/2021_microbiome_course_data), a genome-scale metabolic model of an organism or community that the file does not name: 4 reactions and 3 genes.
The model file names no subsystems; reactions are grouped by the subsystem or pathway that their identifiers have in BiGG, VMH, KEGG or MetaCyc, so a group may be only a fragment of its pathway.

1. Galactose-6-phosphate isomerase
   D-Galactose 6-phosphate <-> D-Tagatose 6-phosphate  (cytosol)
   Genes: k141_62_110

2. CT6PT
   CTP + D-Tagatose 6-phosphate -> CDP + H+ + D-Tagatose 1,6-biphosphate  (cytosol)
   Genes: k141_6_18

3. UT6PT
   D-Tagatose 6-phosphate + UTP -> H+ + D-Tagatose 1,6-biphosphate + UDP  (cytosol)
   Genes: k141_6_18

4. Galactose 1 phosphate uridylyltransferase, EC 2.7.7.10, 2.7.7.64
   Alpha-D-Galactose 1-phosphate + H+ + UTP <-> Diphosphate + UDPgalactose  (cytosol)
   Genes: k141_315_9

Subsystem: Galactose metabolism